Protein degradation in Homo sapiens
Subsystem of model_modified (SysBioChalmers/EnzymeConstrained_humanModels), a genome-scale metabolic model of Homo sapiens. It holds 36 reactions and 22 genes.

reaction | equation | compartment | EC | gene rule | PMID
HMR_5258 | albumin + 304 ATP + 304 H2O → 304 ADP + 63 alanine + 27 arginine + 17 asparagine + 36 aspartate + 35 cysteine + 62 glutamate + 20 glutamine + 13 glycine + 16 histidine + 9 isoleucine + 64 leucine + 60 lysine + 7 methionine + 35 phenylalanine + 304 Pi + 24 proline + 28 serine + 29 threonine + 2 tryptophan + 19 tyrosine + 43 valine | cytosol | - | ALB | -
HMR_5259 | albumin + 304 ATP + 304 H2O → 304 ADP + 63 alanine + 27 arginine + 17 asparagine + 36 aspartate + 35 cysteine + 62 glutamate + 20 glutamine + 13 glycine + 16 histidine + 9 isoleucine + 64 leucine + 60 lysine + 7 methionine + 35 phenylalanine + 304 Pi + 24 proline + 28 serine + 29 threonine + 2 tryptophan + 19 tyrosine + 43 valine | lysosome | - | CTSA or CTSG or LGMN or CTSZ or CTSH or CTSC or CTSD or NAPSA or CTSL or CTSV or CTSK or CTSS or CTSB or TPP1 or CTSW or CTSF or CTSE or CTSO | -
HMR_5260 | antichymotrypsin + 211 ATP + 211 H2O → 211 ADP + 34 alanine + 16 arginine + 19 asparagine + 25 aspartate + 3 cysteine + 29 glutamate + 17 glutamine + 16 glycine + 9 histidine + 20 isoleucine + 59 leucine + 26 lysine + 14 methionine + 25 phenylalanine + 211 Pi + 16 proline + 30 serine + 29 threonine + 3 tryptophan + 9 tyrosine + 24 valine | cytosol | - | - | -
HMR_5261 | antichymotrypsin + 211 ATP + 211 H2O → 211 ADP + 34 alanine + 16 arginine + 19 asparagine + 25 aspartate + 3 cysteine + 29 glutamate + 17 glutamine + 16 glycine + 9 histidine + 20 isoleucine + 59 leucine + 26 lysine + 14 methionine + 25 phenylalanine + 211 Pi + 16 proline + 30 serine + 29 threonine + 3 tryptophan + 9 tyrosine + 24 valine | lysosome | - | CTSA or CTSG or LGMN or CTSZ or CTSH or CTSC or CTSD or NAPSA or CTSL or CTSV or CTSK or CTSS or CTSB or TPP1 or CTSW or CTSF or CTSE or CTSO | -
HMR_5262 | antitrypsin + 209 ATP + 209 H2O → 209 ADP + 26 alanine + 7 arginine + 19 asparagine + 24 aspartate + 3 cysteine + 32 glutamate + 18 glutamine + 24 glycine + 13 histidine + 20 isoleucine + 51 leucine + 34 lysine + 10 methionine + 27 phenylalanine + 209 Pi + 19 proline + 25 serine + 30 threonine + 3 tryptophan + 6 tyrosine + 27 valine | cytosol | - | - | -
HMR_5263 | antitrypsin + 209 ATP + 209 H2O → 209 ADP + 26 alanine + 7 arginine + 19 asparagine + 24 aspartate + 3 cysteine + 32 glutamate + 18 glutamine + 24 glycine + 13 histidine + 20 isoleucine + 51 leucine + 34 lysine + 10 methionine + 27 phenylalanine + 209 Pi + 19 proline + 25 serine + 30 threonine + 3 tryptophan + 6 tyrosine + 27 valine | lysosome | - | CTSA or CTSG or LGMN or CTSZ or CTSH or CTSC or CTSD or NAPSA or CTSL or CTSV or CTSK or CTSS or CTSB or TPP1 or CTSW or CTSF or CTSE or CTSO | -
HMR_5264 | apoB100 + 2280 ATP + 2280 H2O → 2280 ADP + 275 alanine + 150 arginine + 247 asparagine + 233 aspartate + 25 cysteine + 298 glutamate + 230 glutamine + 207 glycine + 115 histidine + 285 isoleucine + 533 leucine + 357 lysine + 79 methionine + 224 phenylalanine + 2280 Pi + 171 proline + 392 serine + 300 threonine + 37 tryptophan + 151 tyrosine + 252 valine | cytosol | - | - | -
HMR_5265 | apoB100 + 2280 ATP + 2280 H2O → 2280 ADP + 275 alanine + 150 arginine + 247 asparagine + 233 aspartate + 25 cysteine + 298 glutamate + 230 glutamine + 207 glycine + 115 histidine + 285 isoleucine + 533 leucine + 357 lysine + 79 methionine + 224 phenylalanine + 2280 Pi + 171 proline + 392 serine + 300 threonine + 37 tryptophan + 151 tyrosine + 252 valine | lysosome | - | CTSA or CTSG or LGMN or CTSZ or CTSH or CTSC or CTSD or NAPSA or CTSL or CTSV or CTSK or CTSS or CTSB or TPP1 or CTSW or CTSF or CTSE or CTSO | -
HMR_5266 | apo-[ACP] + 62 ATP + 62 H2O → 62 ADP + 11 alanine + 9 arginine + asparagine + 8 aspartate + 2 cysteine + 5 glutamate + 7 glutamine + 6 glycine + histidine + 4 isoleucine + 20 leucine + 4 lysine + 5 methionine + 3 phenylalanine + 62 Pi + 9 proline + 8 serine + 6 threonine + 4 tyrosine + 11 valine | cytosol | - | - | -
HMR_5267 | 43 ATP + 43 H2O + mitoApo-[ACP] → 43 ADP + 3 alanine + arginine + asparagine + 13 aspartate + cysteine + 9 glutamate + 3 glutamine + 3 glycine + histidine + 8 isoleucine + 10 leucine + 7 lysine + 5 methionine + 3 phenylalanine + 43 Pi + 5 proline + 3 serine + threonine + 4 tyrosine + 6 valine | mitochondria | - | - | -
HMR_5268 | apoC1 + 41 ATP + 41 H2O → 41 ADP + 5 alanine + 4 arginine + asparagine + 4 aspartate + 8 glutamate + 3 glutamine + 3 glycine + 4 isoleucine + 12 leucine + 9 lysine + 2 methionine + 4 phenylalanine + 41 Pi + 4 proline + 9 serine + 3 threonine + tryptophan + 7 valine | cytosol | - | - | -
HMR_5269 | apoC2 + 50 ATP + 50 H2O → 50 ADP + 7 alanine + 2 arginine + asparagine + 4 aspartate + 8 glutamate + 8 glutamine + 5 glycine + isoleucine + 15 leucine + 6 lysine + 3 methionine + 4 phenylalanine + 50 Pi + 5 proline + 9 serine + 10 threonine + tryptophan + 5 tyrosine + 7 valine | cytosol | - | - | -
HMR_5270 | apoC3 + 49 ATP + 49 H2O → 49 ADP + 15 alanine + 4 arginine + 7 aspartate + 5 glutamate + 6 glutamine + 3 glycine + histidine + 11 leucine + 6 lysine + 3 methionine + 4 phenylalanine + 49 Pi + 3 proline + 12 serine + 5 threonine + 3 tryptophan + 2 tyrosine + 9 valine | cytosol | - | - | -
HMR_5271 | 1337 ATP + fibrinogen + 1337 H2O → 1337 ADP + 134 alanine + 134 arginine + 138 asparagine + 176 aspartate + 48 cysteine + 186 glutamate + 110 glutamine + 262 glycine + 62 histidine + 104 isoleucine + 166 leucine + 154 lysine + 48 methionine + 98 phenylalanine + 1337 Pi + 114 proline + 278 serine + 182 threonine + 60 tryptophan + 98 tyrosine + 122 valine | cytosol | - | - | -
HMR_5272 | 1337 ATP + fibrinogen + 1337 H2O → 1337 ADP + 134 alanine + 134 arginine + 138 asparagine + 176 aspartate + 48 cysteine + 186 glutamate + 110 glutamine + 262 glycine + 62 histidine + 104 isoleucine + 166 leucine + 154 lysine + 48 methionine + 98 phenylalanine + 1337 Pi + 114 proline + 278 serine + 182 threonine + 60 tryptophan + 98 tyrosine + 122 valine | lysosome | - | CTSA or CTSG or LGMN or CTSZ or CTSH or CTSC or CTSD or NAPSA or CTSL or CTSV or CTSK or CTSS or CTSB or TPP1 or CTSW or CTSF or CTSE or CTSO | -
HMR_5273 | 203 ATP + 203 H2O + haptoglobin → 203 ADP + 30 alanine + 9 arginine + 21 asparagine + 25 aspartate + 12 cysteine + 25 glutamate + 17 glutamine + 31 glycine + 13 histidine + 18 isoleucine + 31 leucine + 35 lysine + 5 methionine + 8 phenylalanine + 203 Pi + 21 proline + 18 serine + 22 threonine + 8 tryptophan + 21 tyrosine + 36 valine | cytosol | - | - | -
HMR_5274 | 203 ATP + 203 H2O + haptoglobin → 203 ADP + 30 alanine + 9 arginine + 21 asparagine + 25 aspartate + 12 cysteine + 25 glutamate + 17 glutamine + 31 glycine + 13 histidine + 18 isoleucine + 31 leucine + 35 lysine + 5 methionine + 8 phenylalanine + 203 Pi + 21 proline + 18 serine + 22 threonine + 8 tryptophan + 21 tyrosine + 36 valine | lysosome | - | CTSA or CTSG or LGMN or CTSZ or CTSH or CTSC or CTSD or NAPSA or CTSL or CTSV or CTSK or CTSS or CTSB or TPP1 or CTSW or CTSF or CTSE or CTSO | -
HMR_5275 | 405 ATP + 405 H2O + plasminogen → 405 ADP + 37 alanine + 42 arginine + 40 asparagine + 36 aspartate + 48 cysteine + 56 glutamate + 31 glutamine + 62 glycine + 24 histidine + 22 isoleucine + 48 leucine + 49 lysine + 11 methionine + 21 phenylalanine + 405 Pi + 69 proline + 56 serine + 61 threonine + 19 tryptophan + 30 tyrosine + 48 valine | cytosol | - | - | -
HMR_5276 | 405 ATP + 405 H2O + plasminogen → 405 ADP + 37 alanine + 42 arginine + 40 asparagine + 36 aspartate + 48 cysteine + 56 glutamate + 31 glutamine + 62 glycine + 24 histidine + 22 isoleucine + 48 leucine + 49 lysine + 11 methionine + 21 phenylalanine + 405 Pi + 69 proline + 56 serine + 61 threonine + 19 tryptophan + 30 tyrosine + 48 valine | lysosome | - | CTSA or CTSG or LGMN or CTSZ or CTSH or CTSC or CTSD or NAPSA or CTSL or CTSV or CTSK or CTSS or CTSB or TPP1 or CTSW or CTSF or CTSE or CTSO | -
HMR_5277 | 311 ATP + 311 H2O + prothrombin → 311 ADP + 42 alanine + 44 arginine + 25 asparagine + 35 aspartate + 26 cysteine + 51 glutamate + 26 glutamine + 49 glycine + 13 histidine + 22 isoleucine + 51 leucine + 29 lysine + 9 methionine + 21 phenylalanine + 311 Pi + 33 proline + 38 serine + 36 threonine + 14 tryptophan + 21 tyrosine + 37 valine | cytosol | - | - | -
HMR_5278 | 311 ATP + 311 H2O + prothrombin → 311 ADP + 42 alanine + 44 arginine + 25 asparagine + 35 aspartate + 26 cysteine + 51 glutamate + 26 glutamine + 49 glycine + 13 histidine + 22 isoleucine + 51 leucine + 29 lysine + 9 methionine + 21 phenylalanine + 311 Pi + 33 proline + 38 serine + 36 threonine + 14 tryptophan + 21 tyrosine + 37 valine | lysosome | - | CTSA or CTSG or LGMN or CTSZ or CTSH or CTSC or CTSD or NAPSA or CTSL or CTSV or CTSK or CTSS or CTSB or TPP1 or CTSW or CTSF or CTSE or CTSO | -
HMR_5279 | m00186c + 349 ATP + 349 H2O → 349 ADP + 61 alanine + 27 arginine + 34 asparagine + 45 aspartate + 40 cysteine + 42 glutamate + 17 glutamine + 52 glycine + 19 histidine + 15 isoleucine + 65 leucine + 58 lysine + 10 methionine + 28 phenylalanine + 349 Pi + 32 proline + 41 serine + 30 threonine + 8 tryptophan + 26 tyrosine + 48 valine | cytosol | - | - | -
HMR_5280 | m00186l + 349 ATP + 349 H2O → 349 ADP + 61 alanine + 27 arginine + 34 asparagine + 45 aspartate + 40 cysteine + 42 glutamate + 17 glutamine + 52 glycine + 19 histidine + 15 isoleucine + 65 leucine + 58 lysine + 10 methionine + 28 phenylalanine + 349 Pi + 32 proline + 41 serine + 30 threonine + 8 tryptophan + 26 tyrosine + 48 valine | lysosome | - | CTSA or CTSG or LGMN or CTSZ or CTSH or CTSC or CTSD or NAPSA or CTSL or CTSV or CTSK or CTSS or CTSB or TPP1 or CTSW or CTSF or CTSE or CTSO | -
HMR_5281 | apoE + 158 ATP + 158 H2O → 158 ADP + 39 alanine + 34 arginine + asparagine + 11 aspartate + 2 cysteine + 40 glutamate + 32 glutamine + 18 glycine + 2 histidine + 2 isoleucine + 41 leucine + 13 lysine + 8 methionine + 4 phenylalanine + 158 Pi + 8 proline + 14 serine + 12 threonine + 8 tryptophan + 4 tyrosine + 24 valine | cytosol | - | - | -
HMR_5282 | apoE + 158 ATP + 158 H2O → 158 ADP + 39 alanine + 34 arginine + asparagine + 11 aspartate + 2 cysteine + 40 glutamate + 32 glutamine + 18 glycine + 2 histidine + 2 isoleucine + 41 leucine + 13 lysine + 8 methionine + 4 phenylalanine + 158 Pi + 8 proline + 14 serine + 12 threonine + 8 tryptophan + 4 tyrosine + 24 valine | lysosome | - | CTSA or CTSG or LGMN or CTSZ or CTSH or CTSC or CTSD or NAPSA or CTSL or CTSV or CTSK or CTSS or CTSB or TPP1 or CTSW or CTSF or CTSE or CTSO | -
HMR_5283 | apoA1 + 133 ATP + 133 H2O → 133 ADP + 23 alanine + 17 arginine + 5 asparagine + 16 aspartate + 30 glutamate + 19 glutamine + 11 glycine + 6 histidine + 41 leucine + 22 lysine + 4 methionine + 8 phenylalanine + 133 Pi + 10 proline + 16 serine + 12 threonine + 5 tryptophan + 7 tyrosine + 15 valine | cytosol | - | - | -
HMR_5284 | apoA1 + 133 ATP + 133 H2O → 133 ADP + 23 alanine + 17 arginine + 5 asparagine + 16 aspartate + 30 glutamate + 19 glutamine + 11 glycine + 6 histidine + 41 leucine + 22 lysine + 4 methionine + 8 phenylalanine + 133 Pi + 10 proline + 16 serine + 12 threonine + 5 tryptophan + 7 tyrosine + 15 valine | lysosome | - | CTSA or CTSG or LGMN or CTSZ or CTSH or CTSC or CTSD or NAPSA or CTSL or CTSV or CTSK or CTSS or CTSB or TPP1 or CTSW or CTSF or CTSE or CTSO | -
HMR_5285 | 142 ATP + 142 H2O + STAR → 142 ADP + 21 alanine + 20 arginine + 11 asparagine + 10 aspartate + 5 cysteine + 22 glutamate + 17 glutamine + 21 glycine + 6 histidine + 10 isoleucine + 31 leucine + 19 lysine + 12 methionine + 6 phenylalanine + 142 Pi + 12 proline + 20 serine + 12 threonine + 5 tryptophan + 4 tyrosine + 21 valine | lysosome | - | CTSA or CTSG or LGMN or CTSZ or CTSH or CTSC or CTSD or NAPSA or CTSL or CTSV or CTSK or CTSS or CTSB or TPP1 or CTSW or CTSF or CTSE or CTSO or ENSG00000263238 | -
HMR_5286 | 96 ATP + GM2A + 96 H2O → 96 ADP + 10 alanine + 4 arginine + 3 asparagine + 9 aspartate + 8 cysteine + 11 glutamate + 4 glutamine + 13 glycine + 3 histidine + 12 isoleucine + 28 leucine + 11 lysine + 4 methionine + 5 phenylalanine + 96 Pi + 19 proline + 20 serine + 10 threonine + 3 tryptophan + 4 tyrosine + 12 valine | lysosome | - | CTSA or CTSG or LGMN or CTSZ or CTSH or CTSC or CTSD or NAPSA or CTSL or CTSV or CTSK or CTSS or CTSB or TPP1 or CTSW or CTSF or CTSE or CTSO or ENSG00000263238 | -
HMR_5287 | apocytochrome-C + 162 ATP + 162 H2O → 162 ADP + 38 alanine + 23 arginine + 5 asparagine + 14 aspartate + 6 cysteine + 15 glutamate + 7 glutamine + 28 glycine + 10 histidine + 6 isoleucine + 37 leucine + 14 lysine + 14 methionine + 10 phenylalanine + 162 Pi + 26 proline + 25 serine + 10 threonine + 3 tryptophan + 14 tyrosine + 20 valine | lysosome | - | CTSA or CTSG or LGMN or CTSZ or CTSH or CTSC or CTSD or NAPSA or CTSL or CTSV or CTSK or CTSS or CTSB or TPP1 or CTSW or CTSF or CTSE or CTSO or ENSG00000263238 | -
HMR_5288 | 175 ATP + glycogenin + 175 H2O → 175 ADP + 22 alanine + 12 arginine + 12 asparagine + 26 aspartate + 6 cysteine + 15 glutamate + 14 glutamine + 18 glycine + 9 histidine + 12 isoleucine + 39 leucine + 18 lysine + 8 methionine + 20 phenylalanine + 175 Pi + 15 proline + 31 serine + 25 threonine + 7 tryptophan + 13 tyrosine + 28 valine | cytosol | 4.2.1.134 | HACD1 or HACD2 | 10395894, 10721716, 15489334, 8602861, 8661012
HMR_5289 | 234 ATP + 234 H2O + PPARA → 234 ADP + 31 alanine + 19 arginine + 19 asparagine + 27 aspartate + 19 cysteine + 34 glutamate + 16 glutamine + 28 glycine + 13 histidine + 29 isoleucine + 47 leucine + 33 lysine + 15 methionine + 22 phenylalanine + 234 Pi + 20 proline + 37 serine + 18 threonine + 14 tyrosine + 27 valine | lysosome | - | CTSA or CTSG or LGMN or CTSZ or CTSH or CTSC or CTSD or NAPSA or CTSL or CTSV or CTSK or CTSS or CTSB or TPP1 or CTSW or CTSF or CTSE or CTSO or ENSG00000263238 | -
HMR_5290 | apoB48 + 2281 ATP + 2281 H2O → 2281 ADP + 276 alanine + 150 arginine + 245 asparagine + 234 aspartate + 24 cysteine + 297 glutamate + 231 glutamine + 207 glycine + 114 histidine + 287 isoleucine + 536 leucine + 356 lysine + 79 methionine + 224 phenylalanine + 2281 Pi + 171 proline + 393 serine + 299 threonine + 37 tryptophan + 153 tyrosine + 250 valine | lysosome | - | CTSA or CTSG or LGMN or CTSZ or CTSH or CTSC or CTSD or NAPSA or CTSL or CTSV or CTSK or CTSS or CTSB or TPP1 or CTSW or CTSF or CTSE or CTSO or ENSG00000263238 | -
HMR_5291 | 237 ATP + 237 H2O + LPL → 237 ADP + 34 alanine + 22 arginine + 20 asparagine + 22 aspartate + 10 cysteine + 31 glutamate + 13 glutamine + 32 glycine + 16 histidine + 25 isoleucine + 38 leucine + 35 lysine + 7 methionine + 21 phenylalanine + 237 Pi + 20 proline + 43 serine + 25 threonine + 9 tryptophan + 17 tyrosine + 35 valine | lysosome | - | - | -
HMR_9817 | 52 ATP + 52 H2O + thioredoxin → 52 ADP + 8 alanine + 3 asparagine + 7 aspartate + 5 cysteine + 10 glutamate + 5 glutamine + 5 glycine + histidine + 4 isoleucine + 6 leucine + 12 lysine + 3 methionine + 9 phenylalanine + 52 Pi + 3 proline + 7 serine + 4 threonine + tryptophan + tyrosine + 11 valine | cytosol | - | - | -
HMR_9818 | 83 ATP + 83 H2O + mitothioredoxin → 83 ADP + 11 alanine + 9 arginine + 4 asparagine + 12 aspartate + 3 cysteine + 6 glutamate + 10 glutamine + 10 glycine + 3 histidine + 9 isoleucine + 15 leucine + 11 lysine + 4 methionine + 6 phenylalanine + 83 Pi + 12 proline + 8 serine + 12 threonine + 2 tryptophan + 2 tyrosine + 17 valine | cytosol | - | - | -